645464.3 (emmamglass/Bacterial_Pathogens_GENRE_Database): Galactose metabolism
Organism: Campylobacter jejuni subsp. jejuni M1
3 reactions and 5 genes.
The model file names no subsystems; reactions are grouped by the subsystem or pathway that their identifiers have in BiGG, VMH, KEGG or MetaCyc, so a group may be only a fragment of its pathway.
Identifiers like arh:AHiyo8_44430 are KEGG genes, often of other species, which seem to stand in for this genome's matching genes.

1. Galactan Galactohydrolase (rxn07043_c), EC 3.2.1.145, 3.2.1.23
   H2O → beta D-Galactose  (cytosol)
   Genes: arh:AHiyo8_44430

2. 4-epimerase (rxn38829_c), EC 5.1.3.2
   UDP-glucose ⇌ UDP-galactose  (cytosol)
   Genes: cjm:CJM1_1384 or cjm:CJM1_1109

3. UDP-D-galactopyranose furanomutase (rxn00358_c), EC 5.4.99.9
   UDP-galactose ⇌ UDP-D-galacto-1,4-furanose  (cytosol)
   Genes: cjm:CJM1_1383 or masw:AM586_07400

Genes: arh:AHiyo8_44430, cjm:CJM1_1383, masw:AM586_07400, cjm:CJM1_1384, cjm:CJM1_1109